One subsystem of Lactobacillus plantarum strain Nizo3894 (Tjmoutinho/Lactobacillus), a genome-scale metabolic model of Lactiplantibacillus plantarum: 3 reactions and 5 genes.
The model file names no subsystems; reactions are grouped by the subsystem or pathway that their identifiers have in BiGG, VMH, KEGG or MetaCyc, so a group may be only a fragment of its pathway.

reaction | equation | compartment | EC | gene rule | PMID
ATP:acetate phosphotransferase | ATP + Acetate ⇌ ADP + Acetylphosphate | cytosol | 2.7.2.1, 2.7.2.15 | 1590_._223_._peg_._239 or 1590_._223_._peg_._325 or 1590_._223_._peg_._776 | -
acetyl-CoA:phosphate acetyltransferase | Phosphate + Acetyl-CoA ⇌ CoA + Acetylphosphate | cytosol | 2.3.1.8 | 1590_._223_._peg_._2096 | -
L-arginine:taurine amidinotransferase | L-Arginine + Taurine ⇌ Ornithine + Taurocyamine | cytosol | 2.1.4.1 | 1590_._223_._peg_._2699 | -

Genes: 1590_._223_._peg_._239, 1590_._223_._peg_._325, 1590_._223_._peg_._776, 1590_._223_._peg_._2699, 1590_._223_._peg_._2096

Subsystem: Taurine and hypotaurine metabolism